One subsystem of Gut microbiome atlas model msp_0537, a genome-scale metabolic model of Alistipes sp. An31A & Marseille-P5061 & UBA1813 (metagenomic species pangenome msp_0537): 49 reactions.
The model file names no subsystems; reactions are grouped by the subsystem or pathway that their identifiers have in BiGG, VMH, KEGG or MetaCyc, so a group may be only a fragment of its pathway.

reaction | equation | compartment | EC | gene rule | PMID
Acetyl-CoA:carbon-dioxide ligase (ADP-forming) | ATP + Acetyl-CoA + H2CO3 <=> ADP + Phosphate + H+ + Malonyl-CoA | cytosol | 6.4.1.2 | - | -
malonyl-ACP:[acyl-carrier-protein] transferase | Malonyl-CoA + ACP <=> CoA + Malonyl-acyl-carrierprotein- | cytosol | 2.3.1.0, 2.3.1.39, 2.3.1.85, 2.3.1.86 | - | -
Octanoyl-[acyl-carrier protein]:malonyl-[acyl-carrier-protein] | H+ + Octanoyl-ACP + Malonyl-acyl-carrierprotein- => CO2 + 3-oxodecanoyl-acp + ACP | cytosol | 2.3.1.41, 2.3.1.85, 2.3.1.86, 2.3.1.179, 2.3.1.180 | - | -
(3R)-3-Hydroxydecanoyl-[acyl-carrier-protein]:NADP+ oxidoreductase | NADPH + H+ + 3-oxodecanoyl-acp => NADP + (R)-3-Hydroxydecanoyl-[acyl-carrier protein] | cytosol | 1.1.1.100, 2.3.1.85, 2.3.1.86 | - | -
(3R)-3-Hydroxybutanoyl-[acyl-carrier-protein] hydro-lyase | (R)-3-Hydroxydecanoyl-[acyl-carrier protein] <=> H2O + (2E)-Decenoyl-[acp] | cytosol | 2.3.1.85, 2.3.1.86, 4.2.1.58, 4.2.1.60, 4.2.1.61 | - | -
Decanoyl-[acyl-carrier protein]:malonyl-CoA | NADH + H+ + (2E)-Decenoyl-[acp] => NAD + Decanoyl-ACP | cytosol | 1.3.1.9, 2.3.1.86 | - | -
Decanoyl-[acyl-carrier protein]:malonyl-[acyl-carrier-protein] | H+ + Decanoyl-ACP + Malonyl-acyl-carrierprotein- => CO2 + 3-oxododecanoyl-acp + ACP | cytosol | 2.3.1.41, 2.3.1.85, 2.3.1.86, 2.3.1.179, 2.3.1.180 | - | -
(3R)-3-Hydroxydodecanoyl-[acyl-carrier-protein]:NADP+ oxidoreductase | NADPH + H+ + 3-oxododecanoyl-acp => NADP + D-3-Hydroxydodecanoyl-[acp] | cytosol | 1.1.1.100, 2.3.1.85, 2.3.1.86 | - | -
(3R)-3-Hydroxybutanoyl-[acyl-carrier-protein] hydro-lyase | D-3-Hydroxydodecanoyl-[acp] <=> H2O + (2E)-Dodecenoyl-[acp] | cytosol | 2.3.1.85, 2.3.1.86, 4.2.1.58, 4.2.1.60, 4.2.1.61 | - | -
Dodecanoyl-[acyl-carrier protein]:malonyl-CoA | NADH + H+ + (2E)-Dodecenoyl-[acp] => NAD + Dodecanoyl-ACP | cytosol | 1.3.1.9, 2.3.1.86 | - | -
dodecanoyl-[acyl-carrier-protein]:malonyl-[acyl-carrier-protein] | H+ + Dodecanoyl-ACP + Malonyl-acyl-carrierprotein- => CO2 + 3-oxotetradecanoyl-acp + ACP | cytosol | 2.3.1.41, 2.3.1.85, 2.3.1.86, 2.3.1.179, 2.3.1.180 | - | -
(3R)-3-Hydroxytetradecanoyl-[acyl-carrier-protein]:NADP+ | NADPH + H+ + 3-oxotetradecanoyl-acp => NADP + HMA | cytosol | 1.1.1.100, 2.3.1.85, 2.3.1.86 | - | -
(3R)-3-Hydroxypalmitoyl-[acyl-carrier-protein] hydro-lyase | HMA <=> H2O + (2E)-Tetradecenoyl-[acp] | cytosol | 2.3.1.85, 2.3.1.86, 4.2.1.61 | - | -
Tetradecanoyl-[acyl-carrier protein]:malonyl-CoA | NADH + H+ + (2E)-Tetradecenoyl-[acp] => NAD + Myristoyl-ACP | cytosol | 1.3.1.9, 2.3.1.86 | - | -
Tetradecanoyl-[acyl-carrier protein]:malonyl-[acyl-carrier-protein] | H+ + Myristoyl-ACP + Malonyl-acyl-carrierprotein- => CO2 + 3-oxohexadecanoyl-acp + ACP | cytosol | 2.3.1.41, 2.3.1.85, 2.3.1.86, 2.3.1.179, 2.3.1.180 | - | -
(3R)-3-Hydroxypalmitoyl-[acyl-carrier-protein]:NADP+ oxidoreductase | NADPH + H+ + 3-oxohexadecanoyl-acp => NADP + R-3-hydroxypalmitoyl-acyl-carrierprotein- | cytosol | 1.1.1.100, 2.3.1.85, 2.3.1.86 | - | -
(3R)-3-Hydroxypalmitoyl-[acyl-carrier-protein] hydro-lyase | R-3-hydroxypalmitoyl-acyl-carrierprotein- <=> H2O + (2E)-Hexadecenoyl-[acp] | cytosol | 2.3.1.85, 2.3.1.86, 4.2.1.61 | - | -
Hexadecanoyl-[acyl-carrier protein]:malonyl-CoA | NADH + H+ + (2E)-Hexadecenoyl-[acp] => NAD + hexadecanoyl-acp | cytosol | 1.3.1.9, 2.3.1.86 | - | -
Oleoyl-[acyl-carrier-protein] hydrolase | H2O + hexadecanoyl-acp => H+ + Palmitate + ACP | cytosol | 2.3.1.85, 3.1.2.14 | - | -
Palmitate:CoA ligase (AMP-forming) | ATP + CoA + H+ + Palmitate => PPi + AMP + Palmitoyl-CoA | cytosol | 6.2.1.3 | - | -
acetyl-CoA:[acyl-carrier-protein] S-acetyltransferase | Acetyl-CoA + ACP <=> CoA + Acetyl-ACP | cytosol | 2.3.1.179, 2.3.1.180, 2.3.1.38, 2.3.1.41, 2.3.1.85, 2.3.1.86 | - | -
Acyl-[acyl-carrier-protein]:malonyl-[acyl-carrier-protein] | H+ + Malonyl-acyl-carrierprotein- + Acetyl-ACP => CO2 + Acetoacetyl-ACP + ACP | cytosol | 2.3.1.41, 2.3.1.85, 2.3.1.86, 2.3.1.179, 2.3.1.180 | - | -
(3R)-3-Hydroxybutanoyl-[acyl-carrier protein]:NADP+ oxidoreductase | NADP + (R)-3-Hydroxybutanoyl-[acyl-carrier protein] <=> NADPH + H+ + Acetoacetyl-ACP | cytosol | 1.1.1.100, 2.3.1.85, 2.3.1.86 | - | -
Hexadecanoyl-[acyl-carrier protein:malonyl-CoA | NADPH + H+ + (2E)-Hexadecenoyl-[acp] => NADP + hexadecanoyl-acp | cytosol | 1.3.1.10, 2.3.1.85 | - | -
fatty-acyl-ACP hydrolase | H2O + Myristoyl-ACP => H+ + Myristic acid + ACP | cytosol | 3.1.2.14 | - | -
Tetradecanoyl-[acyl-carrier protein]:malonyl-CoA | NADPH + H+ + (2E)-Tetradecenoyl-[acp] => NADP + Myristoyl-ACP | cytosol | 1.3.1.10, 2.3.1.85 | - | -
Dodecanoyl-[acyl-carrier-protein] hydrolase | H2O + Dodecanoyl-ACP => H+ + ddca + ACP | cytosol | 3.1.2.21, 3.1.2.14 | - | -
Dodecanoyl-[acyl-carrier protein]: malonyl-CoA | NADPH + H+ + (2E)-Dodecenoyl-[acp] => NADP + Dodecanoyl-ACP | cytosol | 1.3.1.10, 2.3.1.85 | - | -
fatty-acyl-ACP hydrolase | H2O + Decanoyl-ACP => H+ + Decanoate + ACP | cytosol | 3.1.2.14, 3.1.2.- | - | -
Decanoyl-[acyl-carrier protein]:malonyl-CoA | NADPH + H+ + (2E)-Decenoyl-[acp] => NADP + Decanoyl-ACP | cytosol | 1.3.1.10, 2.3.1.85 | - | -
butyryl-[acyl-carrier protein]:malonyl-[acyl-carrier-protein] | H+ + Butyryl-ACP + Malonyl-acyl-carrierprotein- => CO2 + 3-Oxohexanoyl-[acp] + ACP | cytosol | 2.3.1.41, 2.3.1.85, 2.3.1.86, 2.3.1.179, 2.3.1.180 | - | -
(3R)-3-Hydroxyhexanoyl-[acyl-carrier-protein]:NADP+ oxidoreductase | NADPH + H+ + 3-Oxohexanoyl-[acp] => NADP + D-3-Hydroxyhexanoyl-[acp] | cytosol | 1.1.1.100, 2.3.1.85, 2.3.1.86 | - | -
(3R)-3-Hydroxybutanoyl-[acyl-carrier-protein] hydro-lyase | D-3-Hydroxyhexanoyl-[acp] <=> H2O + (2E)-Hexenoyl-[acp] | cytosol | 2.3.1.85, 2.3.1.86, 4.2.1.58 | - | -
Hexanoyl-[acyl-carrier protein]:malonyl-CoA | NADH + H+ + (2E)-Hexenoyl-[acp] => NAD + Hexanoyl-ACP | cytosol | 1.3.1.9, 2.3.1.86 | - | -
hexanoyl-[acyl-carrier protein]:malonyl-[acyl-carrier-protein] | H+ + Hexanoyl-ACP + Malonyl-acyl-carrierprotein- => CO2 + 3-oxooctanoyl-acp + ACP | cytosol | 2.3.1.41, 2.3.1.85, 2.3.1.86, 2.3.1.179, 2.3.1.180 | - | -
(3R)-3-Hydroxyoctanoyl-[acyl-carrier-protein]:NADP+ oxidoreductase | NADPH + H+ + 3-oxooctanoyl-acp => NADP + (R)-3-Hydroxyoctanoyl-[acyl-carrier protein] | cytosol | 1.1.1.100, 2.3.1.85, 2.3.1.86 | - | -
(3R)-3-Hydroxybutanoyl-[acyl-carrier-protein] hydro-lyase | (R)-3-Hydroxyoctanoyl-[acyl-carrier protein] <=> H2O + (2E)-Octenoyl-[acp] | cytosol | 2.3.1.85, 2.3.1.86, 4.2.1.58, 4.2.1.59, 4.2.1.61 | - | -
Octanoyl-[acyl-carrier protein]:malonyl-CoA | NADH + H+ + (2E)-Octenoyl-[acp] => NAD + Octanoyl-ACP | cytosol | 1.3.1.9, 2.3.1.86 | - | -
fatty-acyl-ACP hydrolase | H2O + Octanoyl-ACP => H+ + octanoate + ACP | cytosol | 3.1.2.14, 3.1.2.- | - | -
Octanoyl-[acyl-carrier protein]:malonyl-CoA | NADPH + H+ + (2E)-Octenoyl-[acp] => NADP + Octanoyl-ACP | cytosol | 1.3.1.10, 2.3.1.85 | - | -
Hexanoyl-[acyl-carrier protein]:oxoacyl- and enoyl-reducing and | NADPH + H+ + (2E)-Hexenoyl-[acp] => NADP + Hexanoyl-ACP | cytosol | 1.3.1.10, 2.3.1.85 | - | -
(3R)-3-Hydroxybutanoyl-[acyl-carrier-protein] hydro-lyase | (R)-3-Hydroxybutanoyl-[acyl-carrier protein] <=> H2O + But-2-enoyl-[acyl-carrier protein] | cytosol | 4.2.1.58 | - | -
Butyryl-[acyl-carrier protein]:malonyl-CoA | NADH + H+ + But-2-enoyl-[acyl-carrier protein] => NAD + Butyryl-ACP | cytosol | 1.3.1.9, 2.3.1.86 | - | -
Butyryl-[acyl-carrier protein]:malonyl-CoA | NADPH + H+ + But-2-enoyl-[acyl-carrier protein] => NADP + Butyryl-ACP | cytosol | 1.3.1.10 | - | -
Oleoyl-[acyl-carrier-protein] hydrolase | H2O + Octadecenoyl-ACP => H+ + Oleate + ACP | cytosol | 3.1.2.14 | - | -
3oxoacyl-acp reductase (c18:0) | NADPH + H+ + 3-Oxostearoyl-[acp] => NADP + 3-Hydroxystearoyl-[acp] | cytosol | 1.1.1.100 | - | -
3hydroxyacyl-acp dehydratase (c18:0) | H2O + (2E)-Octadecenoyl-[acp] => 3-Hydroxystearoyl-[acp] | cytosol | 4.2.1.- | - | -
rxn07579 | NADH + H+ + (2E)-Octadecenoyl-[acp] => NAD + Stearoyl-[acyl-carrier protein] | cytosol | 1.3.1.- | - | -
fatty-acyl-ACP hydrolase | H2O + Octadecanoyl-ACP => H+ + ocdca + ACP | cytosol | 3.1.2.14 | - | -

Subsystem: Fatty acid biosynthesis